coenzyme B/coenzyme M regeneration I (methanophenazine-dependent) in an organism or community that the file does not name
Subsystem of Leptolyngbya_sp.O-77 (paromita98/RECONSTRUCTION-OF-GENOME-SCALE-METABOLIC-MODEL), a genome-scale metabolic model of an organism or community that the file does not name. It holds 3 reactions and 1 gene.

1. Coenzyme B:coenzyme M:methanophenazine oxidoreductase, EC 1.8.98.1
   H+ + CoM-S-S-CoB + Dihydromethanophenazine => CoM + HTP + Methanophenazine  (cytosol)

2. Coenzyme B:coenzyme M:methanophenazine oxidoreductase (chemiosmosis), EC 1.8.98.1
   3 H+ [cytosol] + CoM-S-S-CoB [cytosol] + Dihydromethanophenazine [cytosol] <=> CoM [cytosol] + HTP [cytosol] + Methanophenazine [cytosol] + 2 H+ [extracellular space]

3. Hydrogen:Coenzyme F420 oxidoreductase, EC 1.12.98.1
   Coenzyme F420 + H2 => Reduced coenzyme F420  (cytosol)
   Genes: NZ_AP017367_1_4746874_4748031